AGORA2 Escherichia coli 75: Purine synthesis
Organism: Escherichia coli 75
13 reactions and 13 genes.

- N6-(1,2-Dicarboxyethyl)-AMP <=> AMP + Fumarate in the cytosol. adenylsuccinate lyase (EC 4.3.2.2), encoded by (WP_000423742.1 or EC75_RS07065) or (EC75_RS07065 or WP_000423742.1). Rhea 16856; KEGG R01083; MetaNetX MNXR95493.
- (S)-2-[5-Amino-1-(5-phospho-D-ribosyl)imidazole-4-carboxamido]succinate <=> 5-Amino-1-(5-Phospho-D-ribosyl)imidazole-4-carboxamide + Fumarate in the cytosol. adenylosuccinate lyase (EC 4.3.2.2), encoded by (EC75_RS07065 or WP_000423742.1) or (WP_000423742.1 or EC75_RS07065). MetaNetX MNXR95494.
- 10-Formyltetrahydrofolate + 5-Amino-1-(5-Phospho-D-ribosyl)imidazole-4-carboxamide <=> 5-Formamido-1-(5-phospho-D-ribosyl)imidazole-4-carboxamide + 5,6,7,8-Tetrahydrofolate in the cytosol. Phosphoribosylaminoimidazolecarboxamide Formyltransferase (EC 2.1.2.3), encoded by 752788.3.2351_12.peg. Rhea 22195; KEGG R04560; MetaNetX MNXR95639.
- H2O + IMP <=> 5-Formamido-1-(5-phospho-D-ribosyl)imidazole-4-carboxamide in the cytosol. IMP Cyclohydrolase (EC 2.1.2.3, 3.5.4.10), encoded by 752788.3.2351_12.peg. Rhea 18448; KEGG R01127; MetaNetX MNXR100783.
- L-glutamine + H2O + 5-Phospho-alpha-D-ribose 1-diphosphate => L-glutamate + Diphosphate + 5-Phospho-beta-D-ribosylamine in the cytosol. Glutamine Phosphoribosyldiphosphate Amidotransferase (EC 2.4.2.14), encoded by 752788.3.1372.peg. Rhea 14908; KEGG R01072; MetaNetX MNXR100287.
- ATP + Glycine + 5-Phospho-beta-D-ribosylamine => ADP + N1-(5-Phospho-D-ribosyl)glycinamide + H+ + phosphate in the cytosol. phosphoribosylglycinamide synthetase (EC 6.3.4.13), encoded by 752788.3.2350.peg. MetaNetX MNXR69784.
- 10-Formyltetrahydrofolate + N1-(5-Phospho-D-ribosyl)glycinamide => N2-Formyl-N1-(5-phospho-D-ribosyl)glycinamide + H+ + 5,6,7,8-Tetrahydrofolate in the cytosol. phosphoribosylglycinamide formyltransferase, irreversible (EC 2.1.2.2), encoded by 752788.3.1539_3.peg. MetaNetX MNXR2551.
- ATP + N2-Formyl-N1-(5-phospho-D-ribosyl)glycinamide + L-glutamine + H2O => ADP + 2-(Formamido)-N1-(5-phospho-D-ribosyl)acetamidine + L-glutamate + H+ + phosphate in the cytosol. Phosphoribosylformylglycinamidine Synthase (EC 6.3.5.3), encoded by 752788.3.1600_5_6.peg or 752788.3.1600_5_6.peg. MetaNetX MNXR103165.
- ATP + 2-(Formamido)-N1-(5-phospho-D-ribosyl)acetamidine => ADP + 5-amino-1-(5-phospho-D-ribosyl)imidazole + 2 H+ + phosphate in the cytosol. phosphoribosylaminoimidazole synthase (EC 6.3.3.1), encoded by 752788.3.1538_8.peg. MetaNetX MNXR103157.
- 5-amino-1-(5-phospho-D-ribosyl)imidazole + ATP + Bicarbonate => 5-amino-1-(5-phospho-D-ribosyl)imidazole-4-carboxylate + ADP + H+ + phosphate in the cytosol. Phosphoribosylaminoimidazole carboxylase (EC 4.1.1.21), encoded by 752788.3.3621_15.peg. MetaNetX MNXR79878.
- 5-amino-1-(5-phospho-D-ribosyl)imidazole-4-carboxylate + L-aspartate + ATP => (S)-2-[5-Amino-1-(5-phospho-D-ribosyl)imidazole-4-carboxamido]succinate + ADP + H+ + phosphate in the cytosol. phosphoribosylaminoimidazolesuccinocarboxamide synthase (EC 6.3.2.6), encoded by 752788.3.1515_10.peg. MetaNetX MNXR103158.
- ATP + Formate + N1-(5-Phospho-D-ribosyl)glycinamide => ADP + N2-Formyl-N1-(5-phospho-D-ribosyl)glycinamide + H+ + phosphate in the cytosol. GAR transformylase-T (EC 2.1.2.-), encoded by EC75_RS01270 or WP_000173484.1. MetaNetX MNXR2552.
- ATP + Inosine => ADP + H+ + IMP in the cytosol. Insosine Kinase (EC 2.7.1.73), encoded by EC75_RS03935. Rhea 21143; KEGG R01131; MetaNetX MNXR100845.

Genes: WP_000423742.1, EC75_RS07065, 752788.3.2351_12.peg, 752788.3.3621_15.peg, 752788.3.1539_3.peg, EC75_RS01270, WP_000173484.1, 752788.3.1372.peg, EC75_RS03935, 752788.3.2350.peg, 752788.3.1538_8.peg, 752788.3.1515_10.peg, 752788.3.1600_5_6.peg